Path2Models BMID000000142079: Glycosphingolipid biosynthesis - ganglio series
Organism: Alistipes shahii WAL 8301
2 reactions and 4 genes.
The model assigns no subsystems; reactions are grouped by the KEGG pathway of their KEGG reaction, so a group may be only a fragment of its pathway. Arrows are two-way because the pipeline did not curate directions.

- H(+) + UDP + beta-D-GalNAc-(1->4)-[alpha-Neu5Ac-(2->3)]-beta-D-Gal-(1->4)-beta-D-Glc-(1<->1')-Cer <=> UDP-N-acetyl-alpha-D-galactosamine + alpha-N-acetylneuraminyl-(2->3)-alpha-D-galactosyl-(1->4)-beta-D-glucosyl-(1<->1)-ceramide in the intracellular. (N-Acetylneuraminyl)-galactosylglucosylceramide N-acetylgalactosaminyltransferase (EC 2.4.1.165, 2.4.1.92), encoded by AL1_07230 or AL1_13790 or AL1_13930 or AL1_19260.
- H2O + beta-D-GalNAc-(1->4)-[alpha-Neu5Ac-(2->3)]-beta-D-Gal-(1->4)-beta-D-Glc-(1<->1')-Cer <=> N-acetyl-D-galactosamine + alpha-N-acetylneuraminyl-(2->3)-alpha-D-galactosyl-(1->4)-beta-D-glucosyl-(1<->1)-ceramide in the intracellular. N-Acetyl-D-galactosaminyl-(N-acetylneuraminyl)-D-galactosyl-D- glucosylceramide N-acetylhexosaminohydrolase (EC 3.2.1.52), encoded by AL1_07230 or AL1_13790 or AL1_13930 or AL1_19260.

Genes: AL1_07230, AL1_13790, AL1_13930, AL1_19260